Inorganic Ion Transport and Metabolism in an organism or community that the file does not name
Subsystem of JX_bin_26_pep (JianfengLiu1/Biohydrogen_GEMs_iMeta), a genome-scale metabolic model of an organism or community that the file does not name. It holds 3 reactions.
The model file names no subsystems; reactions are grouped by the subsystem or pathway that their identifiers have in BiGG, VMH, KEGG or MetaCyc, so a group may be only a fragment of its pathway.

- Hydrogen sulfide + 2 O2 -> 2 H+ + Sulfate in the cytosol. Hydrogen sulfide oxidation, spontaneous (no gene).
- Ammonium [periplasm] <-> Ammonium [cytosol]. Ammonia reversible transport (periplasm), spontaneous (no gene).
- O2 [periplasm] <-> O2 [cytosol]. O2 transport via diffusion (periplasm), spontaneous (no gene).